E. coli iJR904 (bioasp/meneco-pp): Inorganic Ion Transport and Metabolism
Organism: an organism or community that the file does not name
89 reactions.
The model file names no subsystems; reactions are grouped by the subsystem or pathway that their identifiers have in BiGG, VMH, KEGG or MetaCyc, so a group may be only a fragment of its pathway.

1. Silver transport out via proton antiport (AGt3)
   Silver [cytosol] + H+ [extraorganism] → H+ [cytosol] + Silver [extraorganism]

2. Aerobactin reductase (ARBTNR2)
   2 arbtn-fe3 + Reduced FMN → 2 H+ + FMN C17H19N4O9P + 2 Fe2+ + 2 Aerobactin minus Fe3  (cytosol)

3. Aerobactin secretion (to periplasm) (ARBTNtpp)
   Aerobactin minus Fe3 [cytosol] + H+ [periplasm] → H+ [cytosol] + Aerobactin minus Fe3 [periplasm]

4. Iron (Fe+2) transport out via proton antiport (periplasm) (FE2t3pp)
   Fe2+ [cytosol] + H+ [periplasm] → H+ [cytosol] + Fe2+ [periplasm]

5. Iron (II) transport via ABC system (periplasm) (FE2abcpp)
   ATP C10H12N5O13P3 [cytosol] + Fe2+ [periplasm] + H2O [cytosol] → ADP C10H12N5O10P2 [cytosol] + H+ [cytosol] + Phosphate [cytosol] + Fe2+ [cytosol]

6. Iron (II) transport in via proton symport (periplasm) (FE2t2pp)
   Fe2+ [periplasm] + H+ [periplasm] → H+ [cytosol] + Fe2+ [cytosol]

7. Ferroxidase (FEROpp), EC 1.16.3.1
   4 Fe2+ + 4 H+ + O2 → 2 H2O + 4 Iron (Fe3+)  (periplasm)

8. Iron (III) transport via ABC system (periplasm to cytoplasm) (FE3abcpp), EC 3.6.3.30
   ATP C10H12N5O13P3 [cytosol] + Iron (Fe3+) [periplasm] + H2O [cytosol] → ADP C10H12N5O10P2 [cytosol] + H+ [cytosol] + Iron (Fe3+) [cytosol] + Phosphate [cytosol]

9. Aerobactin reductase (ARBTNR3)
   2 arbtn-fe3 + Reduced riboflavin → 2 H+ + Riboflavin C17H20N4O6 + 2 Fe2+ + 2 Aerobactin minus Fe3  (cytosol)

10. Aerobactin Fe-loading reaction (spontaneous) (ARBTNexs)
   Aerobactin minus Fe3 + Iron (Fe3+) → arbtn-fe3  (extraorganism)

11. Arsenate reductase (ASR), EC 1.20.4.1
   Arsenate + 2 Reduced glutathione → H2O + Oxidized glutathione + Arsenite  (cytosol)

12. Calcium (Ca+2) transport out via proton antiport (periplasm) (CA2t3pp)
   Calcium [cytosol] + H+ [periplasm] → H+ [cytosol] + Calcium [periplasm]

13. Calcium / sodium antiporter (1:1) (CAt6pp)
   Calcium [cytosol] + Sodium [periplasm] ⇌ Sodium [cytosol] + Calcium [periplasm]

14. Chloride transport out via proton antiport (2:1) (periplasm) (CLt3_2pp)
   2 Chloride [periplasm] + H+ [cytosol] → 2 Chloride [cytosol] + H+ [periplasm]

15. Coprogen(Fe(III)) reductase (CPGNR1)
   2 Coprogen + FADH2 → 2 H+ + 2 Fe2+ + FAD + 2 cpgn-un  (cytosol)

16. Coprogen(Fe(III)) reductase (CPGNR2)
   2 Coprogen + Reduced FMN → 2 H+ + FMN C17H19N4O9P + 2 Fe2+ + 2 cpgn-un  (cytosol)

17. Coprogen(Fe(III)) reductase (CPGNR3)
   2 Coprogen + Reduced riboflavin → 2 H+ + Riboflavin C17H20N4O6 + 2 Fe2+ + 2 cpgn-un  (cytosol)

18. Coprogen Fe-loading reaction (spontaneaous) (CPGNexs)
   cpgn-un + Iron (Fe3+) → Coprogen  (extraorganism)

19. Copper (Cu +1) ABC transporter (periplasm) (CU1abcpp), EC 3.6.3.54
   ATP C10H12N5O13P3 [cytosol] + Cu+ [cytosol] + H2O [cytosol] → ADP C10H12N5O10P2 [cytosol] + H+ [cytosol] + Cu+ [periplasm] + Phosphate [cytosol]

20. Cuprous Oxidase (Cu+1) (CU1Opp), EC 1.16.3
   4 Cu+ + 4 H+ + O2 → 2 H2O + 4 Copper  (periplasm)

21. Copper transport in via permease (no H+) (CU2tpp)
   Copper [periplasm] → Copper [cytosol]

22. Copper (Cu+2) ABC transporter (periplasm) (CU2abcpp), EC 3.6.3, 3.6.3.4
   ATP C10H12N5O13P3 [cytosol] + Copper [cytosol] + H2O [cytosol] → ADP C10H12N5O10P2 [cytosol] + H+ [cytosol] + Phosphate [cytosol] + Copper [periplasm]

23. Cyanide sulfurtransferase (periplasmic) (CYANSTpp), EC 2.8.1.1
   Hydrogen cyanide + Thiosulfate → Thiocyanate + Sulfite + H+  (periplasm)

24. FMNH2-dependent monooxygenase (methanesulfonate) (FDMO2), EC 1.14.14.34, 1.14.14.5, 1.14.14.
   Reduced FMN + Methanesulfonate + O2 → Sulfite + H+ + FMN C17H19N4O9P + Formaldehyde + H2O  (cytosol)

25. FMNH2-dependent monooxygenase (ethanesulfonate) (FDMO3)
   Ethanesulfonate + Reduced FMN + O2 → Sulfite + H+ + FMN C17H19N4O9P + H2O + Acetaldehyde  (cytosol)

26. FMNH2-dependent monooxygenase (butanesulfonate) (FDMO4), EC 1.14.14.5
   Butanesulfonate + Reduced FMN + O2 → Sulfite + H+ + FMN C17H19N4O9P + H2O + Butanal C4H8O  (cytosol)

27. Iron transport from ferric-dicitrate via ABC system (periplasm) (FE3DCITabcpp)
   ATP C10H12N5O13P3 [cytosol] + Fe(III)dicitrate [periplasm] + H2O [cytosol] → ADP C10H12N5O10P2 [cytosol] + H+ [cytosol] + Iron (Fe3+) [cytosol] + 2 Citrate [cytosol] + Phosphate [cytosol]

28. Release of Fe(III) from ferric 2,3-dihydroxybenzoylserine (FE3DHBZR)
   Ferric 2,3-dihydroxybenzoylserine → Iron (Fe3+) + 2,3-dihydroxybenzoylserine  (cytosol)

29. Ferric-dicitrate transport via ABC system (periplasm) (FE3HOXabcpp)
   ATP C10H12N5O13P3 [cytosol] + Fe(III)hydroxamate [periplasm] + H2O [cytosol] → ADP C10H12N5O10P2 [cytosol] + H+ [cytosol] + Fe(III)hydroxamate [cytosol] + Phosphate [cytosol]

30. Fe(III)hydroxamate reductase (FE3HOXR1)
   FADH2 + 2 Fe(III)hydroxamate → 2 H+ + 2 fe3hox-un + 2 Fe2+ + FAD  (cytosol)

31. Fe(III)hydroxamate unloaded secretion (FE3HOXUtex)
   fe3hox-un [cytosol] + H+ [periplasm] → H+ [cytosol] + fe3hox-un [periplasm]

32. Fe(III)hydroxamate reductase (FE3HOXR3)
   2 Fe(III)hydroxamate + Reduced riboflavin → 2 H+ + 2 fe3hox-un + Riboflavin C17H20N4O6 + 2 Fe2+  (cytosol)

33. Ferrichrome transport via ABC system (periplasm) (FECRMabcpp), EC 3.6.3.34
   ATP C10H12N5O13P3 [cytosol] + Ferrichrome [periplasm] + H2O [cytosol] → ADP C10H12N5O10P2 [cytosol] + H+ [cytosol] + Phosphate [cytosol] + Ferrichrome [cytosol]

34. Ferrichrome reductase (FECRMR1)
   FADH2 + 2 Ferrichrome → 2 H+ + 2 fecrm-un + 2 Fe2+ + FAD  (cytosol)

35. Ferrichrome (minus Fe) secretion (to periplasm) (FECRMUtpp)
   fecrm-un [cytosol] + H+ [periplasm] → fecrm-un [periplasm] + H+ [cytosol]

36. Ferrichrome (minus Fe) secretion (to extracellular) (FECRMUtex)
   fecrm-un [periplasm] + H+ [periplasm] → H+ [cytosol] + fecrm-un [extraorganism]

37. Ferrichrome Fe(III)-loading reaction (spontaneous) (FECRMexs)
   Iron (Fe3+) + fecrm-un → Ferrichrome  (extraorganism)

38. Ferrichrome reductase (FECRMR2)
   2 Ferrichrome + Reduced FMN → 2 H+ + FMN C17H19N4O9P + 2 fecrm-un + 2 Fe2+  (cytosol)

39. Fe-enterobactin transport via ABC system (periplasm) (FEENTERabcpp), EC 3.6.3.34
   ATP C10H12N5O13P3 [cytosol] + Fe-enterobactin [periplasm] + H2O [cytosol] → ADP C10H12N5O10P2 [cytosol] + H+ [cytosol] + Phosphate [cytosol] + Fe-enterobactin [cytosol]

40. Enterochelin Esterase (Fe containing) (ENTERES2)
   Fe-enterobactin + 3 H2O → 3 H+ + Iron (Fe3+) + 3 2,3-dihydroxybenzoylserine  (cytosol)

41. Fe-enterobactin reduction (Fe(III)-unloading) (FEENTERR1)
   FADH2 + 2 Fe-enterobactin → 2 H+ + 2 Enterochelin + 2 Fe2+ + FAD  (cytosol)

42. Enterochelin Esterase (ENTERES), EC 3.1.1
   Enterochelin + 3 H2O → 3 H+ + 3 2,3-dihydroxybenzoylserine  (cytosol)

43. Fe-enterobactin reduction (Fe(III)-unloading) (FEENTERR2)
   2 Fe-enterobactin + Reduced FMN → 2 H+ + FMN C17H19N4O9P + 2 Enterochelin + 2 Fe2+  (cytosol)

44. Fe-enterobactin reduction (Fe(III)-unloading) (FEENTERR3)
   2 Fe-enterobactin + Reduced riboflavin → 2 H+ + 2 Enterochelin + Riboflavin C17H20N4O6 + 2 Fe2+  (cytosol)

45. Enterochelin transport (secretion periplasm) (FEENTERtex)
   Enterochelin [periplasm] + H+ [periplasm] → H+ [cytosol] + Enterochelin [extraorganism]

46. Enterobactin Fe(III) binding (spontaneous) (FEENTERexs)
   Enterochelin + Iron (Fe3+) → Fe-enterobactin  (extraorganism)

47. Ferroxamine transport via ABC system (periplasm) (FEOXAMabcpp)
   ATP C10H12N5O13P3 [cytosol] + Generic ferrioxamine-Fe-III [periplasm] + H2O [cytosol] → ADP C10H12N5O10P2 [cytosol] + H+ [cytosol] + Phosphate [cytosol] + Generic ferrioxamine-Fe-III [cytosol]

48. Ferroxamine reductase (FEOXAMR1)
   FADH2 + 2 Generic ferrioxamine-Fe-III → 2 H+ + 2 feoxam-un + 2 Fe2+ + FAD  (cytosol)

49. Ferroxamine (minus Fe3) secretion (to periplasm) (FEOXAMUtpp)
   feoxam-un [cytosol] + H+ [periplasm] → feoxam-un [periplasm] + H+ [cytosol]

50. Ferroxamine (minus Fe3) secretion (to extracellular) (FEOXAMUtex)
   feoxam-un [periplasm] + H+ [periplasm] → H+ [cytosol] + feoxam-un [extraorganism]

51. Ferroxamine Fe3-loading reaction (spontaneous) (FEOXAMexs)
   Iron (Fe3+) + feoxam-un → Generic ferrioxamine-Fe-III  (extraorganism)

52. Ferroxamine reductase (FEOXAMR2)
   2 Generic ferrioxamine-Fe-III + Reduced FMN → 2 H+ + FMN C17H19N4O9P + 2 feoxam-un + 2 Fe2+  (cytosol)

53. Ferroxamine reductase (FEOXAMR3)
   2 Generic ferrioxamine-Fe-III + Reduced riboflavin → 2 H+ + 2 feoxam-un + Riboflavin C17H20N4O6 + 2 Fe2+  (cytosol)

54. Hydrogen sulfide oxidation (H2SO)
   Hydrogen sulfide + 2 O2 → 2 H+ + Sulfate  (cytosol)

55. Mercury (Hg+2) ABC transporter (periplasm) (HG2abcpp)
   ATP C10H12N5O13P3 [cytosol] + H2O [cytosol] + Mercury charged 2 Hg [cytosol] → ADP C10H12N5O10P2 [cytosol] + H+ [cytosol] + Phosphate [cytosol] + Mercury charged 2 Hg [periplasm]

56. Mercury (Hg+2) transport out via proton antiport (periplasm) (HG2t3pp)
   H+ [periplasm] + Mercury charged 2 Hg [cytosol] → H+ [cytosol] + Mercury charged 2 Hg [periplasm]

57. Magnesium (Mg+2) transport in/out via proton antiport (periplasm) (MG2t3_2pp)
   2 H+ [cytosol] + Magnesium [periplasm] ⇌ Magnesium [cytosol] + 2 H+ [periplasm]

58. Magnesium (+2) transport in via diffusion (MG2tpp)
   Magnesium [periplasm] → Magnesium [cytosol]

59. Magnesium (Mg+2) ABC transporter (ubtake, periplasm) (MG2uabcpp), EC 3.6.3.2
   ATP C10H12N5O13P3 [cytosol] + H2O [cytosol] + Magnesium [periplasm] → ADP C10H12N5O10P2 [cytosol] + H+ [cytosol] + Phosphate [cytosol] + Magnesium [cytosol]

60. Molybdate transport via ABC system (periplasm) (MOBDabcpp), EC 3.6.3.29
   ATP C10H12N5O13P3 [cytosol] + H2O [cytosol] + Molybdate [periplasm] → ADP C10H12N5O10P2 [cytosol] + Molybdate [cytosol] + H+ [cytosol] + Phosphate [cytosol]

61. Sodium proton antiporter (H:NA is 1.5) (periplasm) (NAt3_1p5pp)
   3 H+ [periplasm] + 2 Sodium [cytosol] → 3 H+ [cytosol] + 2 Sodium [periplasm]

62. Sodium proton antiporter (H:NA is 2) (periplasm) (NAt3_2pp)
   2 H+ [periplasm] + Sodium [cytosol] → 2 H+ [cytosol] + Sodium [periplasm]

63. Ammonia reversible transport (periplasm) (NH4tpp)
   Ammonium [periplasm] ⇌ Ammonium [cytosol]

64. Nickel (+2) transport in via permease (no H+) (NI2tpp)
   Nickel [periplasm] → Nickel [cytosol]

65. Nickel transport via ABC system (uptake, periplasm) (NI2uabcpp), EC 3.6.3.24
   ATP C10H12N5O13P3 [cytosol] + H2O [cytosol] + Nickel [periplasm] → ADP C10H12N5O10P2 [cytosol] + H+ [cytosol] + Phosphate [cytosol] + Nickel [cytosol]

66. NO transport (diffusion) (NOtpp)
   Nitric oxide [periplasm] ⇌ Nitric oxide [cytosol]

67. O2 transport via diffusion (periplasm) (O2tpp)
   O2 [periplasm] ⇌ O2 [cytosol]

68. Phosphate reversible transport via symport (periplasm) (PIt2rpp)
   H+ [periplasm] + Phosphate [periplasm] ⇌ H+ [cytosol] + Phosphate [cytosol]

69. SO2 transport via diffusion (periplasm) (SO2tpp)
   Sulfur dioxide [periplasm] ⇌ Sulfur dioxide [cytosol]

70. Sulfate transport via ABC system (periplasm) (SULabcpp), EC 3.6.3.25
   ATP C10H12N5O13P3 [cytosol] + H2O [cytosol] + Sulfate [periplasm] → ADP C10H12N5O10P2 [cytosol] + H+ [cytosol] + Sulfate [cytosol] + Phosphate [cytosol]

71. Thiosulfate transport via ABC system (periplasm) (TSULabcpp), EC 3.6.3.25
   ATP C10H12N5O13P3 [cytosol] + H2O [cytosol] + Thiosulfate [periplasm] → ADP C10H12N5O10P2 [cytosol] + H+ [cytosol] + Phosphate [cytosol] + Thiosulfate [cytosol]

72. Tungstate transport via ABC system (periplasm) (TUNGSabcpp), EC 3.6.3.55
   ATP C10H12N5O13P3 [cytosol] + H2O [cytosol] + Tungstate [periplasm] → ADP C10H12N5O10P2 [cytosol] + H+ [cytosol] + Tungstate [cytosol] + Phosphate [cytosol]

73. Cadmium (Cd+2) ABC transporter (periplasm) (CD2abcpp), EC 3.6.3.3, 3.6.3.46
   ATP C10H12N5O13P3 [cytosol] + Cadmium [cytosol] + H2O [cytosol] → ADP C10H12N5O10P2 [cytosol] + H+ [cytosol] + Cadmium [periplasm] + Phosphate [cytosol]

74. Cadmium (+2) transport in via permease (no H+) (CD2tpp)
   Cadmium [periplasm] → Cadmium [cytosol]

75. Cadmium (Cd+2) transport out via proton antiport (periplasm) (CD2t3pp)
   Cadmium [cytosol] + H+ [periplasm] → H+ [cytosol] + Cadmium [periplasm]

76. Cobalt (Co+2) ABC transporter (periplasm) (COBALT2abcpp)
   ATP C10H12N5O13P3 [cytosol] + Co2+ [cytosol] + H2O [cytosol] → ADP C10H12N5O10P2 [cytosol] + H+ [cytosol] + Co2+ [periplasm] + Phosphate [cytosol]

77. Cobalt transport in via permease (no H+) (COBALT2tpp)
   Co2+ [periplasm] → Co2+ [cytosol]

78. Cobalt (Co+2) transport out via proton antiport (periplasm) (COBALT2t3pp)
   Co2+ [cytosol] + H+ [periplasm] → H+ [cytosol] + Co2+ [periplasm]

79. Potassium ABC transporter (periplasm) (Kabcpp), EC 3.6.3.10, 3.6.3.12
   ATP C10H12N5O13P3 [cytosol] + H2O [cytosol] + Potassium [periplasm] → ADP C10H12N5O10P2 [cytosol] + H+ [cytosol] + Phosphate [cytosol] + Potassium [cytosol]

80. Potassium transport out via proton antiport (periplasm) (Kt3pp)
   H+ [periplasm] + Potassium [cytosol] → H+ [cytosol] + Potassium [periplasm]

81. Potassium transport in via proton symport (periplasm) (Kt2pp)
   H+ [periplasm] + Potassium [periplasm] → H+ [cytosol] + Potassium [cytosol]

82. Manganese (Mn+2) transport out via proton antiport (periplasm) (MN2t3pp)
   H+ [periplasm] + Manganese [cytosol] → H+ [cytosol] + Manganese [periplasm]

83. Manganese transport in via permease (no H+) (MN2tpp)
   Manganese [periplasm] → Manganese [cytosol]

84. Nitrite transport in via proton symport, reversible (periplasm) (NO2t2rpp)
   H+ [periplasm] + Nitrite [periplasm] ⇌ Nitrite [cytosol] + H+ [cytosol]

85. Nitrate transport in via nitrite antiport (periplasm) (NO3t7pp)
   Nitrite [cytosol] + Nitrate [periplasm] → Nitrate [cytosol] + Nitrite [periplasm]

86. Zinc (Zn+2) ABC transporter, efflux (periplasm) (ZN2abcpp), EC 3.6.3.5
   ATP C10H12N5O13P3 [cytosol] + H2O [cytosol] + Zinc [cytosol] → ADP C10H12N5O10P2 [cytosol] + H+ [cytosol] + Phosphate [cytosol] + Zinc [periplasm]

87. Zinc transport in via permease (no H+) (ZN2tpp)
   Zinc [periplasm] → Zinc [cytosol]

88. Zinc (Zn+2) transport out via proton antiport (periplasm) (ZN2t3pp)
   H+ [periplasm] + Zinc [cytosol] → H+ [cytosol] + Zinc [periplasm]

89. Zinc (Zn+2) transport via ABC system (periplasm) (ZNabcpp), EC 3.6.3.5
   ATP C10H12N5O13P3 [cytosol] + H2O [cytosol] + Zinc [periplasm] → Zinc [cytosol] + ADP C10H12N5O10P2 [cytosol] + H+ [cytosol] + Phosphate [cytosol]